One subsystem of AGORA2 Leuconostoc gelidum JB7, a genome-scale metabolic model of Leuconostoc gelidum JB7, version 2.01: 64 reactions and 35 genes.
Reactions are grouped by the subsystem they have in other AGORA2 strains.

- 2,3-cyclic UMP(1-) + H2O → 3-UMP(2-) + H+ in the cytoplasm. 2,3-Cyclic UMP 3-nucleotidohydrolase (EC 3.1.4.16), encoded by g.25724.CDS.1221.
- 2,3-Cyclic CMP + H2O → 3-cmp + H+ in the cytoplasm. 2,3-Cyclic CMP 3-nucleotidohydrolase (EC 3.1.4.16), encoded by g.25724.CDS.1221.
- 2,3-Cyclic AMP + H2O → 3-AMP(2-) + H+ in the cytoplasm. 2,3-Cyclic AMP 3-nucleotidohydrolase (EC 3.1.4.16), encoded by g.25724.CDS.1221.
- 2,3-Cyclic GMP + H2O → 3-GMP + H+ in the cytoplasm. 2,3-Cyclic GMP 3-nucleotidohydrolase (EC 3.1.4.16), encoded by g.25724.CDS.1221.
- ATP + Deoxycytidine ⇌ ADP + dCMP + H+ in the cytoplasm. deoxycytidine kinase (EC 2.7.1.74), no gene assigned.
- ATP + dCMP ⇌ ADP + dCDP in the cytoplasm. Cytidylate Kinase (dCMP) (EC 2.7.4.13, 2.7.4.14, 2.7.4.25), encoded by g.25724.CDS.1153.
- AMP + dCTP ⇌ ADP + dCDP in the cytoplasm. adenylate kinase (dCTP), encoded by 1229756.3.1640_17.peg.
- ATP + dCDP ⇌ ADP + dCTP in the cytoplasm. Nucleoside-Diphosphate Kinase (ATP:dCDP) (EC 2.7.4.6), encoded by g.25724.CDS.460.
- Adenine + H2O + H+ → Hypoxanthine + Ammonium in the cytoplasm. adenine deaminase (EC 3.5.4.2), encoded by g.25724.CDS.1402.
- AMP + ATP ⇌ 2 ADP in the cytoplasm. Adenylate Kinase (EC 2.7.4.3), encoded by 1229756.3.1640_17.peg.
- AMP + GTP ⇌ ADP + GDP in the cytoplasm. Adentylate Kinase (GTP) (EC 2.7.4.10, 2.7.4.4), encoded by 1229756.3.1640_17.peg.
- Adenosine + ATP → ADP + AMP + H+ in the cytoplasm. Adenosine Kinase (EC 2.7.1.20, 2.7.1.74), encoded by g.25724.CDS.1469.
- ADPribose + H2O → AMP + 2 H+ + alpha-D-Ribose 5-phosphate in the cytoplasm. ADPribose Diphosphatase (EC 3.6.1.13), encoded by g.25724.CDS.623.
- L-aspartate + GTP + IMP → N6-(1,2-Dicarboxyethyl)-AMP + GDP + 2 H+ + phosphate in the cytoplasm. Adenylosuccinate Synthase (EC 6.3.4.4), encoded by 1229756.3.613.peg.
- H2O + adenosine 3,5-bismonophosphate(4-) → AMP + phosphate in the cytoplasm. 3, 5-Bisphosphate Nucleotidase (EC 3.1.3.7, 3.1.3.97), no gene assigned.
- ATP + Cytidine → ADP + CMP + H+ in the cytoplasm. ATPcytidine 5-Phosphotransferase (EC 2.7.1.213, 2.7.1.48), encoded by g.25724.CDS.1009.
- Cytidine + GTP → CMP + GDP + H+ in the cytoplasm. cytidine kinase (GTP) (EC 2.7.1.213, 2.7.1.48), encoded by g.25724.CDS.1009.
- ATP + CMP ⇌ ADP + CDP in the cytoplasm. Cytidylate Kinase (CMP) (EC 2.7.4.14, 2.7.4.25), encoded by g.25724.CDS.1153.
- AMP + CTP ⇌ ADP + CDP in the cytoplasm. adenylate kinase (CTP), encoded by 1229756.3.1640_17.peg.
- ATP + CDP ⇌ ADP + CTP in the cytoplasm. Nucleoside-Diphosphate Kinase (ATP:CDP) (EC 2.7.4.6), encoded by g.25724.CDS.460.
- CTP + Reduced thioredoxin → dCTP + H2O + Oxidized thioredoxin in the cytoplasm. ribonucleoside-triphosphate reductase (CTP) (EC 1.17.4.2), encoded by g.25724.CDS.247.
- CDP + Reduced thioredoxin → dCDP + H2O + Oxidized thioredoxin in the cytoplasm. Ribonucleoside-Diphosphate Reductase (CDP) (EC 1.17.4.1), encoded by g.25724.CDS.1387 and g.25724.CDS.1391 and g.25724.CDS.1671.
- ATP + 2-deoxyadenosine → ADP + dAMP(2-) + H+ in the cytoplasm. Deoxyadenosine Kinase (EC 2.7.1.145, 2.7.1.74, 2.7.1.76), encoded by (g.25724.CDS.905 or g.25724.CDS.373) and (g.25724.CDS.905 or g.25724.CDS.373).
- ATP + dAMP(2-) ⇌ ADP + dADP in the cytoplasm. ATP:AMP Phosphotransferase Ec:2.7.4.11, encoded by g.25724.CDS.1339.
- AMP + dATP ⇌ ADP + dADP in the cytoplasm. adenylate kinase (dATP), encoded by 1229756.3.1640_17.peg.
- dATP + GMP ⇌ dADP + GDP in the cytoplasm. guanylate kinase (GMPdATP) (EC 2.7.4.8), encoded by g.25724.CDS.1679 or g.25724.CDS.1257.
- ATP + dADP ⇌ ADP + dATP in the cytoplasm. Nucleoside-Diphosphate Kinase (ATP:dADP) (EC 2.7.4.6), encoded by g.25724.CDS.460.
- ATP + Deoxyuridine → ADP + dUMP + H+ in the cytoplasm. Deoxyuridine Kinase (ATP:Deoxyuridine) (EC 2.7.1.145, 2.7.1.21), encoded by g.25724.CDS.245.
- dUMP + 5,10-Methylenetetrahydrofolate → 7,8-Dihydrofolate + dTMP in the cytoplasm. Thymidylate Synthase (EC 2.1.1.45), encoded by 1229756.3.550_20.peg.
- ATP + dTMP → ADP + dTDP in the cytoplasm. DTMP Kinase (EC 2.7.4.12, 2.7.4.13, 2.7.4.9), encoded by g.25724.CDS.299.
- AMP + dTTP ⇌ ADP + dTDP in the cytoplasm. adenylate kinase (dTTP), encoded by 1229756.3.1640_17.peg.
- ATP + dTDP ⇌ ADP + dTTP in the cytoplasm. Nucleoside-Diphosphate Kinase (ATP:dTDP) (EC 2.7.4.6), encoded by g.25724.CDS.460.
- ATP + dUMP ⇌ ADP + dUDP in the cytoplasm. ATP:dUMP Phosphotransferase (EC 3.2.1.18), encoded by g.25724.CDS.1679 or g.25724.CDS.1257.
- AMP + dUTP ⇌ ADP + dUDP in the cytoplasm. adenylate kinase (dUTP), encoded by 1229756.3.1640_17.peg.
- ATP + dUDP ⇌ ADP + dUTP in the cytoplasm. Nucleoside-Diphosphate Kinase (ATP:dUDP) (EC 2.7.4.6), encoded by g.25724.CDS.460.
- Guanosine + H2O → Guanine + D-ribose in the cytoplasm. Guanosine ribohydrolase (EC 3.2.2.1), encoded by g.25724.CDS.441 or g.25724.CDS.195 or g.25724.CDS.1426.
- H2O + IMP + NAD+ → H+ + NADH + Xanthosine 5-phosphate in the cytoplasm. IMP Dehydrogenase (EC 1.1.1.205), encoded by 1229756.3.1214_19.peg.
- ATP + L-glutamine + H2O + Xanthosine 5-phosphate → AMP + L-glutamate + GMP + 2 H+ + Diphosphate in the cytoplasm. GMP Synthase (EC 6.3.5.2), encoded by 1229756.3.1215_17.peg or 1229756.3.1216_17.peg.
- ATP + GMP ⇌ ADP + GDP in the cytoplasm. Guanylate Kinase (GMP:ATP) (EC 2.7.4.8), encoded by g.25724.CDS.1679 or g.25724.CDS.1257 or g.25724.CDS.1679 or g.25724.CDS.1257.
- H2O + Inosine → Hypoxanthine + D-ribose in the cytoplasm. Inosine hydrolase (EC 3.2.2.8), encoded by g.25724.CDS.195 or g.25724.CDS.1426 or g.25724.CDS.441.
- ATP + GDP ⇌ ADP + GTP in the cytoplasm. Nucleoside-Diphosphate Kinase (ATP:GDP) (EC 2.7.4.6), encoded by g.25724.CDS.460.
- ATP + UDP ⇌ ADP + UTP in the cytoplasm. Nucleoside-Diphosphate Kinase (ATP:UDP) (EC 2.7.4.6), encoded by 1229756.3.583_16.peg.
- ATP + Ammonium + UTP → ADP + CTP + 2 H+ + phosphate in the cytoplasm. CTP Synthase (NH3) (EC 6.3.4.2), encoded by g.25724.CDS.850 or g.25724.CDS.738 or g.25724.CDS.766.
- Cytidine + UTP → CMP + H+ + UDP in the cytoplasm. UTPcytidine 5-phosphotransferase (EC 2.7.1.48), encoded by g.25724.CDS.1009.
- Reduced thioredoxin + UTP → dUTP + H2O + Oxidized thioredoxin in the cytoplasm. ribonucleoside-triphosphate reductase (UTP) (EC 1.17.4.2), encoded by g.25724.CDS.247.
- AMP + UTP ⇌ ADP + UDP in the cytoplasm. Uridine triphosphate:AMP phosphotransferase (EC 2.7.4.10), encoded by 1229756.3.1640_17.peg.
- ADP + Reduced thioredoxin → dADP + H2O + Oxidized thioredoxin in the cytoplasm. Ribonucleoside-Diphosphate Reductase (ADP) (EC 1.17.4.1), encoded by g.25724.CDS.1671 and g.25724.CDS.1387 and g.25724.CDS.1391.
- GDP + Reduced thioredoxin → dGDP + H2O + Oxidized thioredoxin in the cytoplasm. Ribonucleoside-Diphosphate Reductase (GDP) (EC 1.17.4.1), encoded by g.25724.CDS.1671 and g.25724.CDS.1391 and g.25724.CDS.1387.
- AMP + dGTP ⇌ ADP + dGDP in the cytoplasm. adenylate kinase (dGTP), encoded by 1229756.3.1640_17.peg.
- ATP + dGMP ⇌ ADP + dGDP in the cytoplasm. Deoxyguanylate Kinase (dGMP:ATP) (EC 2.7.4.12, 2.7.4.13, 2.7.4.8), encoded by g.25724.CDS.1679 or g.25724.CDS.1257 or g.25724.CDS.1257 or g.25724.CDS.1679.
- ATP + dGDP ⇌ ADP + dGTP in the cytoplasm. Nucleoside-Diphosphate Kinase (ATP:dGDP) (EC 2.7.4.6), encoded by g.25724.CDS.460.
- dGTP + H2O → Deoxyguanosine + triphosphate(5-) in the cytoplasm. Nucleoside triphosphate tripolyhydrolase (EC 3.1.5.1), encoded by g.25724.CDS.1055.
- ATP + Deoxyguanosine → ADP + dGMP + H+ in the cytoplasm. ATP:Deoxyguanosine 5-Phosphotransferase (EC 2.7.1.113), encoded by ((g.25724.CDS.905 or g.25724.CDS.373) and (g.25724.CDS.905 or g.25724.CDS.373)) or g.25724.CDS.905 or g.25724.CDS.373.
- AMP + triphosphate(5-) ⇌ ADP + Diphosphate in the cytoplasm. adenylate kinase (Inorganic triphosphate) (EC 2.7.4.3), encoded by g.25724.CDS.1339.
- Reduced thioredoxin + UDP → dUDP + H2O + Oxidized thioredoxin in the cytoplasm. Ribonucleoside-Diphosphate Reductase (UDP) (EC 1.17.4.1), encoded by g.25724.CDS.1391 and g.25724.CDS.1387 and g.25724.CDS.1671.
- ATP + Reduced thioredoxin → dATP + H2O + Oxidized thioredoxin in the cytoplasm. ribonucleoside-triphosphate reductase (ATP) (EC 1.17.4.2), encoded by g.25724.CDS.247.
- GTP + Reduced thioredoxin → dGTP + H2O + Oxidized thioredoxin in the cytoplasm. ribonucleoside-triphosphate reductase (GTP) (EC 1.17.4.2), encoded by g.25724.CDS.247.
- ATP + Thymidine → ADP + dTMP + H+ in the cytoplasm. Thymidine Kinase (ATP:Thymidine) (EC 2.7.1.145, 2.7.1.21), encoded by g.25724.CDS.245.
- ATP + UMP ⇌ ADP + UDP in the cytoplasm. UMP Kinase (EC 2.7.4.14, 2.7.4.22, 2.7.4.4), encoded by 1229756.3.peg.875.
- Guanosine + H2O + H+ ⇌ Ammonium + xanthosine in the cytoplasm. Guanosine Aminohydrolase (EC 3.5.4.15), encoded by g.25724.CDS.436.
- phosphate + xanthosine ⇌ alpha-D-Ribose 1-phosphate + Xanthine in the cytoplasm. Purine-Nucleoside Phosphorylase (Xanthosine) (EC 2.4.2.-, 2.4.2.1), encoded by g.25724.CDS.464.
- H2O + xanthosine → D-ribose + Xanthine in the cytoplasm. Xanthosine hydrolase (EC 3.2.2.8), encoded by g.25724.CDS.195 or g.25724.CDS.1426 or g.25724.CDS.441.
- Cytidine + ITP(3-) → CMP + H+ + IDP(3-) in the cytoplasm. ITPcytidine 5-phosphotransferase (EC 2.7.4.14), encoded by g.25724.CDS.1153.
- ATP + IDP(3-) ⇌ ADP + ITP(3-) in the cytoplasm. Nucleoside-Diphosphate Kinase (ATP:IDP) (EC 2.7.4.6), encoded by g.25724.CDS.460.

Genes: g.25724.CDS.1221, g.25724.CDS.1402, 1229756.3.1640_17.peg, g.25724.CDS.1339, g.25724.CDS.1469, g.25724.CDS.623, 1229756.3.613.peg, g.25724.CDS.850, g.25724.CDS.738, g.25724.CDS.766, g.25724.CDS.1009, g.25724.CDS.1153, g.25724.CDS.905, g.25724.CDS.373, g.25724.CDS.1679, g.25724.CDS.1257, g.25724.CDS.299, g.25724.CDS.245, 1229756.3.1215_17.peg, 1229756.3.1216_17.peg, g.25724.CDS.441, g.25724.CDS.195, g.25724.CDS.1426, 1229756.3.1214_19.peg, g.25724.CDS.460, 1229756.3.583_16.peg, g.25724.CDS.1055, g.25724.CDS.464, g.25724.CDS.1671, g.25724.CDS.1387, g.25724.CDS.1391, g.25724.CDS.247, 1229756.3.550_20.peg, 1229756.3.peg.875, g.25724.CDS.436

Subsystem: Nucleotide interconversion